One subsystem of OcolligataOC4 (maureencarey/paradigm), a genome-scale metabolic model of an organism or community that the file does not name: 9 reactions and 2 genes.
The model file names no subsystems; reactions are grouped by the subsystem or pathway that their identifiers have in BiGG, VMH, KEGG or MetaCyc, so a group may be only a fragment of its pathway.

reaction | equation | compartment | EC | gene rule | PMID
2-oxoisovalerate dehydrogenase (acylating; 4-methyl-2-oxopentaoate) | 4-Methyl-2-oxopentanoate + CoA + NAD+ -> CO2 + Isovaleryl-CoA + NADH | cytoplasm | 1.2.1.25 | (M896_041630-t26_1-p1 and M896_100510-t26_1-p1) or M896_041630-t26_1-p1 or M896_100510-t26_1-p1 | -
2-oxoisovalerate dehydrogenase (acylating; 3-methyl-2-oxobutanoate) | 3-Methyl-2-oxobutanoate + CoA + NAD+ -> CO2 + Isobutyryl-CoA + NADH | cytoplasm | 1.2.1.25 | (M896_041630-t26_1-p1 and M896_100510-t26_1-p1) or M896_041630-t26_1-p1 or M896_100510-t26_1-p1 | -
2-oxoisovalerate dehydrogenase (acylating; 3-methyl-2-oxopentanoate) | (S)-3-Methyl-2-oxopentanoate + CoA + NAD+ -> 2-Methylbutanoyl-CoA + CO2 + NADH | cytoplasm | 1.2.1.25 | (M896_041630-t26_1-p1 and M896_100510-t26_1-p1) or M896_041630-t26_1-p1 or M896_100510-t26_1-p1 | -
3-methyl-2-oxobutanoate dehydrogenase, 2-Methyl-1-hydroxypropyl-ThPP transforming | 2-Methyl-1-hydroxypropyl-ThPP [mitochondrion] + Lipoamide [cytoplasm] -> S-(2-Methylpropanoyl)-dihydrolipoamide [cytoplasm] + Thiamine diphosphate [cytoplasm] | several | 1.2.4.4 | M896_041630-t26_1-p1 | -
3-methyl-2-oxobutanoate dehydrogenase | 3-Methyl-2-oxobutanoate [cytoplasm] + H+ [cytoplasm] + Thiamine diphosphate [cytoplasm] -> 2-Methyl-1-hydroxypropyl-ThPP [mitochondrion] + CO2 [cytoplasm] | several | 1.2.4.4 | M896_041630-t26_1-p1 | -
3-methyl-2-oxobutanoate dehydrogenase, 3-Methyl-2-oxopentanoate transforming | (S)-3-Methyl-2-oxopentanoate [cytoplasm] + H+ [cytoplasm] + Thiamine diphosphate [cytoplasm] -> 2-Methyl-1-hydroxybutyl-ThPP [mitochondrion] + CO2 [cytoplasm] | several | 1.2.4.4 | M896_041630-t26_1-p1 | -
3-methyl-2-oxobutanoate dehydrogenase, 2-Methyl-1-hydroxybutyl-ThPP transforming | 2-Methyl-1-hydroxybutyl-ThPP [mitochondrion] + Lipoamide [cytoplasm] -> S-(2-Methylbutanoyl)-dihydrolipoamide [cytoplasm] + Thiamine diphosphate [cytoplasm] | several | - | M896_041630-t26_1-p1 | -
3-methyl-2-oxobutanoate dehydrogenase, 4-Methyl-2-oxopentanoate transforming | 4-Methyl-2-oxopentanoate [cytoplasm] + H+ [cytoplasm] + Thiamine diphosphate [cytoplasm] -> 3-Methyl-1-hydroxybutyl-ThPP [mitochondrion] + CO2 [cytoplasm] | several | 1.2.4.4 | M896_041630-t26_1-p1 | -
3-methyl-2-oxobutanoate dehydrogenase, 3-Methyl-1-hydroxybutyl-ThPP transforming | 3-Methyl-1-hydroxybutyl-ThPP [mitochondrion] + Lipoamide [cytoplasm] -> S-(3-Methylbutanoyl)-dihydrolipoamide [cytoplasm] + Thiamine diphosphate [cytoplasm] | several | 1.2.4.4 | M896_041630-t26_1-p1 | -

Genes: M896_041630-t26_1-p1, M896_100510-t26_1-p1

Subsystem: Valine, leucine and isoleucine degradation